One subsystem of AGORA2 Streptococcus pneumoniae GA19923, a genome-scale metabolic model of Streptococcus pneumoniae GA19923, version 2.01: 22 reactions and 15 genes.

- 2 ATP + L-glutamine + H2O + Bicarbonate → 2 ADP + Carbamoyl phosphate + L-glutamate + 2 H+ + phosphate in the cytosol. Carbamoyl-Phosphate Synthase (Glutamine-Hydrolysing) (EC 6.3.5.5), encoded by 760801.3.911_4.peg or 760801.3.912_1.peg. Rhea 18636; KEGG R00575; MetaNetX MNXR96485.
- L-aspartate + Carbamoyl phosphate → N-Carbamoyl-L-aspartate + H+ + phosphate in the cytosol. aspartate carbamoyltransferase (EC 2.1.3.2), encoded by 760801.3.910_5.peg. Rhea 20016; KEGG R01397; MetaNetX MNXR96080.
- (S)-dihydroorotate + H2O ⇌ N-Carbamoyl-L-aspartate + H+ in the cytosol. Dihydroorotase (EC 3.5.2.3), encoded by 760801.3.1013_6.peg. Rhea 24299; KEGG R01993; MetaNetX MNXR97428.
- ATP + L-glutamine + H2O + UTP → ADP + CTP + L-glutamate + 2 H+ + phosphate in the cytosol. CTP Synthase (Glutamine) (EC 6.3.4.2), encoded by 760801.3.483_19.peg. Rhea 26429; KEGG R00573; MetaNetX MNXR96945.
- (S)-dihydroorotate + Fumarate → Orotate + Succinate in the cytosol. Fumarate dependent DHORD (EC 1.3.98.1), encoded by 760801.3.737_9.peg.
- Orotate + 5-Phospho-alpha-D-ribose 1-diphosphate → Orotidine 5-phosphate + Diphosphate in the cytosol. Orotidine-5-phosphate pyrophosphate phosphoribosyltransferase (EC 2.4.2.10), encoded by 760801.3.673_13.peg. MetaNetX MNXR69599.
- H+ + Orotidine 5-phosphate → CO2 + UMP in the cytosol. Orotidine-5-Phosphate Decarboxylase (EC 4.1.1.23), encoded by 760801.3.672_14.peg. Rhea 11599; KEGG R00965; MetaNetX MNXR102190.
- ATP + Uridine → ADP + H+ + UMP in the cytosol. Uridine Kinase (ATP:Uridine) (EC 2.7.1.213, 2.7.1.48), encoded by CN68_RS07980. KEGG R00964; MetaNetX MNXR105162.
- Cytidine + dCTP → CMP + dCDP + H+ in the cytosol. cytidine kinase (dCTP:Cytidine) (EC 2.7.1.48), encoded by CN68_RS07980. MetaNetX MNXR73903.
- Cytidine + dUTP → CMP + dUDP + H+ in the cytosol. cytidine kinase (dUTP:Cytidine) (EC 2.7.1.48), encoded by CN68_RS07980. MetaNetX MNXR73904.
- Cytidine + dATP → CMP + dADP + H+ in the cytosol. cytidine kinase (dATP:Cytidine) (EC 2.7.1.48), encoded by CN68_RS07980. MetaNetX MNXR59265.
- Cytidine + dGTP → CMP + dGDP + H+ in the cytosol. cytidine kinase (dGTP:Cytidine) (EC 2.7.1.48), encoded by CN68_RS07980. MetaNetX MNXR73843.
- Cytidine + dTTP → CMP + dTDP + H+ in the cytosol. cytidine kinase (dTTP:Cytidine) (EC 2.7.1.48), encoded by CN68_RS07980. MetaNetX MNXR73844.
- GTP + Uridine → GDP + H+ + UMP in the cytosol. uridine kinase (GTP:Uridine) (EC 2.7.1.48), encoded by CN68_RS07980. KEGG R00968; MetaNetX MNXR105163.
- ITP(3-) + Uridine → H+ + IDP(3-) + UMP in the cytosol. uridine kinase (ITP:Uridine) (EC 2.7.1.48), encoded by CN68_RS07980. KEGG R00970; MetaNetX MNXR105164.
- Uridine + UTP → H+ + UDP + UMP in the cytosol. uridine kinase (UTP:Uridine) (EC 2.7.1.48), encoded by CN68_RS07980. MetaNetX MNXR73712.
- dCTP + Uridine → dCDP + H+ + UMP in the cytosol. uridine kinase (dCTP:Uridine) (EC 2.7.1.48), encoded by CN68_RS07980. MetaNetX MNXR73895.
- dUTP + Uridine → dUDP + H+ + UMP in the cytosol. uridine kinase (dUTP:Uridine) (EC 2.7.1.48), encoded by CN68_RS07980. MetaNetX MNXR73896.
- dATP + Uridine → dADP + H+ + UMP in the cytosol. uridine kinase (dATP:Uridine) (EC 2.7.1.48), encoded by CN68_RS07980. MetaNetX MNXR59266.
- dGTP + Uridine → dGDP + H+ + UMP in the cytosol. uridine kinase (dGTP:Uridine) (EC 2.7.1.48), encoded by CN68_RS07980. MetaNetX MNXR73814.
- dTTP + Uridine → dTDP + H+ + UMP in the cytosol. uridine kinase (dTTP:Uridine) (EC 2.7.1.48), encoded by CN68_RS07980. MetaNetX MNXR73845.
- alpha-D-Ribose 5-phosphate + uracil ⇌ H2O + Pseudouridine 5-phosphate in the cytosol. yUMP synthetase (EC 4.2.1.70), encoded by (CN68_RS07975 and CN68_RS10450) or unknown genes and CN68_RS09200 and (CN68_RS04885 or CN68_RS06555) and CN68_RS11675 and unknown gene). MetaNetX MNXR70083.

Subsystem: Pyrimidine synthesis